Core_model_1_0_0_alpha (Subasree514/Flux_Simulations): nitrate reduction VI (assimilatory)
Organism: an organism or community that the file does not name
4 reactions.

- 6 Reduced_ferredoxins + 8 H+ + Nitrite => NH3 + 2 H2O + 6 Oxidized_ferredoxins in the plastid. FERREDOXIN--NITRITE-REDUCTASE-RXN:Ferredoxin--nitrite reductase (EC 1.7.7.1), no gene assigned.
- ATP + NH3 + L-Glutamate => L-Glutamine + H+ + Pi + ADP in the cytoplasm. GLUTAMINESYN-RXN:Glutamate--ammonia ligase (EC 6.3.1.2), no gene assigned.
- L-Glutamate + ATP + NH3 => Pi + H+ + L-Glutamine + ADP in the mitochondrion. GLUTAMINESYN-RXN:Glutamate--ammonia ligase (EC 6.3.1.2), no gene assigned.
- NH3 + ATP + L-Glutamate => ADP + H+ + Pi + L-Glutamine in the plastid. GLUTAMINESYN-RXN:Glutamate--ammonia ligase (EC 6.3.1.2), no gene assigned.